One subsystem of FNEF8-bin_29_2 (celawson87/reverseEcology), a genome-scale metabolic model of an organism or community that the file does not name: 3 reactions and 11 genes.
The model file names no subsystems; reactions are grouped by the subsystem or pathway that their identifiers have in BiGG, VMH, KEGG or MetaCyc, so a group may be only a fragment of its pathway.

1. L cysteinylglycine dipeptidase, EC 3.4.11.1, 3.4.11.2, 3.4.11.23
   H2O + Cys-Gly <=> Glycine + L-Cysteine  (cytosol)
   Genes: (FNEF8-bin_29_2_CDS_2757 or FNEF8-bin_29_2_CDS_4290) or (FNEF8-bin_29_2_CDS_3605 or FNEF8-bin_29_2_CDS_4279) or FNEF8-bin_29_2_CDS_2622 or FNEF8-bin_29_2_CDS_4605

2. Glutathione:hydrogen-peroxide oxidoreductase, EC 1.11.1.9
   H2O2 + 2 GSH => 2 H2O + Oxidized glutathione  (cytosol)
   Genes: FNEF8-bin_29_2_CDS_3147 or FNEF8-bin_29_2_CDS_3147

3. Thiosulfate:thiol sulfurtransferase, EC 2.8.1.3
   2 GSH + H2S2O3 <=> H+ + Sulfite + Oxidized glutathione + H2S  (cytosol)
   Genes: FNEF8-bin_29_2_CDS_4809 or FNEF8-bin_29_2_CDS_3392 or FNEF8-bin_29_2_CDS_3539 or FNEF8-bin_29_2_CDS_4602

Subsystem: Glutathione metabolism